Results_151015_negative_control_0.25_iMM904_NADcorrected_1127_FTHFLm (tlawrence3/Tasmanian-Devil): Glycine, serine and threonine metabolism
Organism: Saccharomyces cerevisiae S288C
6 reactions and 5 genes.
The model file names no subsystems; reactions are grouped by the subsystem or pathway that their identifiers have in BiGG, VMH, KEGG or MetaCyc, so a group may be only a fragment of its pathway.

- L_Serine + 5 6 7 8 Tetrahydrofolate ⇌ Glycine + H2O + 5 10 Methylenetetrahydrofolate in the mitochondrion. Glycine hydroxymethyltransferase  reversible  mitochondrial (EC 2.1.2.1), encoded by SHM1.
- Glycine + H + Lipoamide ⇌ S_aminomethyldihydrolipoamide + CO2 in the mitochondrion. Glycine cleavage complex  lipoamide   mitochondrial (EC 1.4.4.2), encoded by GCV1 and GCV2 and GCV3 and LPD1.
- S_aminomethyldihydrolipoamide + 5 6 7 8 Tetrahydrofolate → Dihydrolipoamide + 5 10 Methylenetetrahydrofolate + Ammonium in the mitochondrion. Glycine cleavage system  lipoamide  irreversible  mitochondrial (EC 2.1.2.10), encoded by GCV1 and GCV2 and GCV3 and LPD1.
- Glycine + H + Lipoylprotein ⇌ S_Aminomethyldihydrolipoylprotein + CO2 in the mitochondrion. Glycine cleavage complex  lipoylprotein   mitochondrial (EC 1.4.4.2), encoded by GCV1 and GCV2 and GCV3 and LPD1.
- S_Aminomethyldihydrolipoylprotein + 5 6 7 8 Tetrahydrofolate → Dihydrolipolprotein + 5 10 Methylenetetrahydrofolate + Ammonium in the mitochondrion. Glycine cleavage complex  lipoylprotein  irreversible  mitochondrial (EC 2.1.2.10), encoded by GCV1 and GCV2 and GCV3 and LPD1.
- Dihydrolipolprotein + Nicotinamide adenine dinucleotide ⇌ H + Lipoylprotein + Nicotinamide adenine dinucleotide reduced in the mitochondrion. Glycine cleavage complex  lipoylprotein   mitochondrial (EC 1.8.1.4), encoded by GCV1 and GCV2 and GCV3 and LPD1.

Genes: GCV1, GCV2, GCV3, LPD1, SHM1